ZS_bin_23_pep (JianfengLiu1/Biohydrogen_GEMs_iMeta): Exchange and demand reactions
Organism: an organism or community that the file does not name
3 reactions.

Boundary reactions, extracellular space, both ways: D-Galacturonate; Myo-Inositol; L-Rhamnose.